One subsystem of Path2Models BMID000000141693, a genome-scale metabolic model of Bifidobacterium longum subsp. infantis (strain ATCC 15697 / DSM 20088 / JCM 1222 / NCTC 11817 / S12): 15 reactions and 16 genes.
The model assigns no subsystems; reactions are grouped by the KEGG pathway of their KEGG reaction, so a group may be only a fragment of its pathway. Arrows are two-way because the pipeline did not curate directions.

1. D-fructose-1,6-bisphosphate D-glyceraldehyde-3-phosphate-lyase (glycerone-phosphate-forming), EC 4.1.2.13
   D-fructofuranose 1,6-bisphosphate(4-) <-> D-glyceraldehyde 3-phosphate + glycerone phosphate  (intracellular)
   Genes: Blon_0120
   KEGG R01068, R01070

2. Sedoheptulose-7-phosphate:D-glyceraldehyde-3-phosphate glycolaldehyde transferase, EC 2.2.1.1
   sedoheptulose 7-phosphate(2-) + D-glyceraldehyde 3-phosphate <-> D-xylulose 5-phosphate(2-) + D-ribose 5-phosphate  (intracellular)
   Genes: Blon_1096
   KEGG R01641

3. ATP:D-ribose-5-phosphate diphosphotransferase, EC 2.7.6.1
   H(+) + AMP + 5-phosphoribosyl diphosphate <-> ATP + D-ribose 5-phosphate  (intracellular)
   Genes: Blon_0233 or Blon_1726
   KEGG R01049

4. ATP:D-ribose 5-phosphotransferase, EC 2.7.1.15
   H(+) + ADP + D-ribose 5-phosphate <-> ATP + beta-D-ribose  (intracellular)
   Genes: Blon_0640 or Blon_0963
   KEGG R01051

5. D-ribose-5-phosphate aldose-ketose-isomerase, EC 5.3.1.20, 5.3.1.6
   D-ribulose 5-phosphate(2-) <-> D-ribose 5-phosphate  (intracellular)
   Genes: Blon_2191
   KEGG R01056

6. D-Ribose 1,5-phosphomutase, EC 5.4.2.2, 5.4.2.7
   alpha-D-ribose 1-phosphate(2-) <-> D-ribose 5-phosphate  (intracellular)
   Genes: Blon_2184
   KEGG R01057

7. D-Ribulose-5-phosphate 3-epimerase, EC 5.1.3.1
   D-xylulose 5-phosphate(2-) <-> D-ribulose 5-phosphate(2-)  (intracellular)
   Genes: Blon_1368
   KEGG R01529

8. 6-phospho-D-gluconate:NADP+ 2-oxidoreductase (decarboxylating), EC 1.1.1.-, 1.1.1.44
   CO(2) + D-ribulose 5-phosphate(2-) + NADPH <-> 6-phosphonatooxy-D-gluconate + NADP(+)  (intracellular)
   Genes: Blon_0207 or Blon_0666
   KEGG R01528

9. 6-Phospho-D-glucono-1,5-lactone lactonohydrolase, EC 3.1.1.31
   H2O + 6-O-phosphono-D-glucono-1,5-lactone <-> H(+) + 6-phosphonatooxy-D-gluconate  (intracellular)
   Genes: Blon_0208
   KEGG R02035

10. D-glucose-6-phosphate:NADP+ 1-oxidoreductase, EC 1.1.1.49
   H(+) + 6-O-phosphono-D-glucono-1,5-lactone + NADPH <-> NADP(+) + beta-D-glucose 6-phosphate(2-)  (intracellular)
   Genes: Blon_0210
   KEGG R00835, R02736

11. alpha-D-Glucose 6-phosphate ketol-isomerase, EC 5.1.3.15, 5.3.1.9
   alpha-D-glucose 6-phosphate(2-) <-> beta-D-glucose 6-phosphate(2-)  (intracellular)
   Genes: Blon_0417 or Blon_0188
   KEGG R02739

12. D-Fructose 6-phosphate:D-glyceraldehyde-3-phosphate glycolaldehyde transferase, EC 2.2.1.1
   D-xylulose 5-phosphate(2-) + D-erythrose 4-phosphate(2-) <-> D-glyceraldehyde 3-phosphate + beta-D-fructofuranose 6-phosphate(2-)  (intracellular)
   Genes: Blon_1096
   KEGG R01067, R01830

13. sedoheptulose-7-phosphate:D-glyceraldehyde-3-phosphate glyceronetransferase, EC 2.2.1.2
   D-erythrose 4-phosphate(2-) + beta-D-fructofuranose 6-phosphate(2-) <-> sedoheptulose 7-phosphate(2-) + D-glyceraldehyde 3-phosphate  (intracellular)
   Genes: Blon_1095
   KEGG R01827, R08575

14. alpha-D-Glucose 6-phosphate ketol-isomerase, EC 5.3.1.9
   beta-D-fructofuranose 6-phosphate(2-) <-> alpha-D-glucose 6-phosphate(2-)  (intracellular)
   Genes: Blon_0417
   KEGG R02740

15. R02750, EC 2.7.1.15
   H(+) + 2-deoxy-D-ribofuranose 5-phosphate(2-) + ADP <-> ATP + Deoxyribose  (intracellular)
   Genes: Blon_0640 or Blon_0963
   KEGG R02750

Genes: Blon_0120, Blon_0417, Blon_0188, Blon_0640, Blon_0963, Blon_0233, Blon_1726, Blon_1096, Blon_2191, Blon_1368, Blon_0207, Blon_0666, Blon_0208, Blon_0210, Blon_1095, Blon_2184

Subsystem: Pentose phosphate pathway